# Metabolic pathways - Saccharolobus islandicus M.16.27 (part 1 of 5)
KEGG pathway sim01100
Organism: Saccharolobus islandicus M.16.27 (Prokaryotes > Archaea > Thermoproteota > Saccharolobus)
Projected from a reference pathway through KEGG orthologs, so not all of it need apply to this organism.
Class: Pathway map

[Hydroxypropionate-hydroxybutylate cycle (module M00375, complete in this genome)]
1) Acetyl-CoA <=> Malonyl-CoA. ATP + Acetyl-CoA + HCO3- <=> ADP + Orthophosphate + Malonyl-CoA (R00742, EC 6.4.1.2). Catalysed by acetyl-CoA/propionyl-CoA carboxylase: M1627_0254; acetyl-CoA/propionyl-CoA carboxylase: M1627_0252; biotin carboxyl carrier protein: M1627_0253.
2) Malonyl-CoA <=> 3-Oxopropanoate. 3-Oxopropanoate + CoA + NADP+ <=> Malonyl-CoA + NADPH + H+ (R00740, EC 1.2.1.75). Catalysed by malonyl-CoA/succinyl-CoA reductase (NADPH): M1627_2848.
3) 3-Oxopropanoate <=> 3-Hydroxypropanoate. 3-Hydroxypropanoate + NADP+ <=> 3-Oxopropanoate + NADPH + H+ (R09289, EC 1.1.1.298). Catalysed by 3-hydroxypropionate dehydrogenase (NADP+): M1627_1605.
4) 3-Hydroxypropanoate <=> 3-Hydroxypropionyl-CoA. 3-Hydroxypropionyl-CoA + Diphosphate + AMP <=> 3-Hydroxypropanoate + CoA + ATP (R09286, EC 6.2.1.36). Catalysed by 3-hydroxypropionyl-coenzyme A synthetase: M1627_2237.
5) 3-Hydroxypropionyl-CoA <=> Propenoyl-CoA. 3-Hydroxypropionyl-CoA <=> Propenoyl-CoA + H2O (R03045, EC 4.2.1.116, 4.2.1.17). Catalysed by enoyl-CoA hydratase: M1627_2742; 3-hydroxypropionyl-coenzyme A dehydratase: M1627_1597.
6) Propenoyl-CoA <=> Propanoyl-CoA. Propanoyl-CoA + NADP+ <=> Propenoyl-CoA + NADPH + H+ (R00919, EC 1.3.1.84). Catalysed by acryloyl-coenzyme A reductase: M1627_0286, M1627_1428.
7) Propanoyl-CoA <=> (S)-Methylmalonyl-CoA. ATP + Propanoyl-CoA + HCO3- <=> ADP + Orthophosphate + (S)-Methylmalonyl-CoA (R01859, EC 6.4.1.3). Catalysed by acetyl-CoA/propionyl-CoA carboxylase: M1627_0254; acetyl-CoA/propionyl-CoA carboxylase: M1627_0252; biotin carboxyl carrier protein: M1627_0253.
8) (S)-Methylmalonyl-CoA <=> (R)-Methylmalonyl-CoA. (R)-Methylmalonyl-CoA <=> (S)-Methylmalonyl-CoA (R02765, EC 5.1.99.1). Catalysed by methylmalonyl-CoA/ethylmalonyl-CoA epimerase: M1627_0216.
9) (R)-Methylmalonyl-CoA <=> Succinyl-CoA (R00833, EC 5.4.99.2). Catalysed by methylmalonyl-CoA mutase, N-terminal domain: M1627_0215; methylmalonyl-CoA mutase, C-terminal domain: M1627_0076.
10) Succinyl-CoA <=> Succinate semialdehyde. Succinyl-CoA + NADPH + H+ <=> Succinate semialdehyde + NADP+ + CoA (R09280, EC 1.2.1.76). Catalysed by malonyl-CoA/succinyl-CoA reductase (NADPH): M1627_2848; succinyl-CoA reductase: M1627_1112.
11) Succinate semialdehyde <=> 4-Hydroxybutanoic acid. 4-Hydroxybutanoic acid + NADP+ <=> Succinate semialdehyde + H+ + NADPH (R09281, EC 1.1.1.-). Catalysed by succinate semialdehyde reductase (NADPH): M1627_1747.
12) 4-Hydroxybutanoic acid <=> 4-Hydroxybutyryl-CoA. 4-Hydroxybutanoic acid + ATP + CoA <=> 4-Hydroxybutyryl-CoA + AMP + Diphosphate (R09279, EC 6.2.1.40). Catalysed by 4-hydroxybutyrate---CoA ligase (AMP-forming): M1627_0847.
13) 4-Hydroxybutyryl-CoA <=> Crotonoyl-CoA. 4-Hydroxybutyryl-CoA <=> Crotonoyl-CoA + H2O (R10782, EC 4.2.1.120). Catalysed by 4-hydroxybutyryl-CoA dehydratase / vinylacetyl-CoA-Delta-isomerase: M1627_0293, M1627_2638.
14) Crotonoyl-CoA <=> (S)-3-Hydroxybutanoyl-CoA. (S)-3-Hydroxybutanoyl-CoA <=> Crotonoyl-CoA + H2O (R03026, EC 4.2.1.150, 4.2.1.17). Catalysed by enoyl-CoA hydratase: M1627_2742; short-chain-enoyl-CoA hydratase: M1627_0903; enoyl-CoA hydratase / 3-hydroxyacyl-CoA dehydrogenase: M1627_2435, M1627_2513, M1627_0303, M1627_0828, M1627_0887.
15) (S)-3-Hydroxybutanoyl-CoA <=> Acetoacetyl-CoA. (S)-3-Hydroxybutanoyl-CoA + NAD+ <=> Acetoacetyl-CoA + NADH + H+ (R01975, EC 1.1.1.35). Catalysed by enoyl-CoA hydratase / 3-hydroxyacyl-CoA dehydrogenase: M1627_2435, M1627_2513, M1627_0303, M1627_0828, M1627_0887.
16) Acetoacetyl-CoA <=> Acetyl-CoA. 2 Acetyl-CoA <=> CoA + Acetoacetyl-CoA (R00238, EC 2.3.1.16, 2.3.1.9). Catalysed by acetyl-CoA C-acetyltransferase: M1627_0173, M1627_0287, M1627_0683, M1627_0684, M1627_0820, M1627_1702, M1627_2511, M1627_2672, M1627_2741.

[Citrate cycle (TCA cycle, Krebs cycle) (module M00009, complete in this genome)]
1) Acetyl-CoA + Oxaloacetate <=> Citrate. Citrate + CoA <=> Acetyl-CoA + H2O + Oxaloacetate (R00351, EC 2.3.3.1). Catalysed by citrate synthase: M1627_2775.
2) Citrate <=> Isocitrate. Citrate <=> cis-Aconitate + H2O (R01325, EC 4.2.1.3). Catalysed by aconitate hydratase: M1627_0897, M1627_1195. Then: Isocitrate <=> cis-Aconitate + H2O (R01900, EC 4.2.1.3). Catalysed by aconitate hydratase: M1627_0897, M1627_1195. Alternatively: Citrate <=> Isocitrate (R01324, EC 4.2.1.3). Catalysed by aconitate hydratase: M1627_0897, M1627_1195.
3) Isocitrate <=> 2-Oxoglutarate. Isocitrate + NADP+ <=> Oxalosuccinate + NADPH + H+ (R01899, EC 1.1.1.42). Catalysed by isocitrate dehydrogenase: M1627_2852. Then: Oxalosuccinate <=> 2-Oxoglutarate + CO2 (R00268, EC 1.1.1.42). Catalysed by isocitrate dehydrogenase: M1627_2852. Alternatively: Isocitrate + NADP+ <=> 2-Oxoglutarate + CO2 + NADPH + H+ (R00267, EC 1.1.1.42). Catalysed by isocitrate dehydrogenase: M1627_2852.
4) 2-Oxoglutarate + Enzyme N6-(lipoyl)lysine => [Dihydrolipoyllysine-residue succinyltransferase] S-succinyldihydrolipoyllysine. Reaction R00621 then R03316 or R01700. No gene is listed for this step.
5) [Dihydrolipoyllysine-residue succinyltransferase] S-succinyldihydrolipoyllysine => Succinyl-CoA + Enzyme N6-(dihydrolipoyl)lysine. Reaction R02570. No gene is listed for this step.
6) Enzyme N6-(dihydrolipoyl)lysine <=> Enzyme N6-(lipoyl)lysine. Enzyme N6-(dihydrolipoyl)lysine + NAD+ <=> Enzyme N6-(lipoyl)lysine + NADH + H+ (R07618, EC 1.8.1.4). Catalysed by dihydrolipoyl dehydrogenase: M1627_0854, M1627_1169, M1627_2798.
  Alternative to steps 4-5: 2-Oxoglutarate <=> Succinyl-CoA. 2 Reduced ferredoxin + Succinyl-CoA + CO2 + 2 H+ <=> 2 Oxidized ferredoxin + 2-Oxoglutarate + CoA (R01197, EC 1.2.7.11, 1.2.7.3). Catalysed by 2-oxoglutarate/2-oxoacid ferredoxin oxidoreductase subunit alpha: M1627_2550; 2-oxoglutarate/2-oxoacid ferredoxin oxidoreductase subunit beta: M1627_2549.
7) Succinyl-CoA <=> Succinate. ATP + Succinate + CoA <=> ADP + Orthophosphate + Succinyl-CoA (R00405, EC 6.2.1.5). Catalysed by succinyl-CoA synthetase alpha subunit: M1627_0276; succinyl-CoA synthetase beta subunit: M1627_0275.
8) Succinate <=> Fumarate. Quinone + Succinate <=> Hydroquinone + Fumarate (R02164, EC 1.3.5.1). Catalysed by succinate dehydrogenase flavoprotein subunit: M1627_0155; succinate dehydrogenase iron-sulfur subunit: M1627_0156; succinate dehydrogenase cytochrome b subunit: M1627_0157; succinate dehydrogenase subunit D: M1627_0158.
9) Fumarate <=> (S)-Malate. (S)-Malate <=> Fumarate + H2O (R01082, EC 4.2.1.2). Catalysed by fumarate hydratase, class II: M1627_1210.
10) (S)-Malate <=> Oxaloacetate. (S)-Malate + NAD+ <=> Oxaloacetate + NADH + H+ (R00342, EC 1.1.1.37). Catalysed by malate dehydrogenase: M1627_2779.

[Gluconeogenesis, oxaloacetate => fructose-6P (module M00003, complete in this genome)]
1) Oxaloacetate <=> Phosphoenolpyruvate. GTP + Oxaloacetate <=> GDP + Phosphoenolpyruvate + CO2 (R00431, EC 4.1.1.32). Catalysed by phosphoenolpyruvate carboxykinase (GTP): M1627_0409. Alternatively: ITP + Oxaloacetate <=> IDP + Phosphoenolpyruvate + CO2 (R00726, EC 4.1.1.32). Catalysed by phosphoenolpyruvate carboxykinase (GTP): M1627_0409.
2) Phosphoenolpyruvate <=> 2-Phospho-D-glycerate. 2-Phospho-D-glycerate <=> Phosphoenolpyruvate + H2O (R00658, EC 4.2.1.11). Catalysed by enolase 1/2/3: M1627_1358.
3) 2-Phospho-D-glycerate <=> 3-Phospho-D-glycerate (R01518, EC 5.4.2.11, 5.4.2.12). Catalysed by 2,3-bisphosphoglycerate-dependent phosphoglycerate mutase: M1627_0053; 2,3-bisphosphoglycerate-independent phosphoglycerate mutase: M1627_1803.
4) 3-Phospho-D-glycerate <=> 3-Phospho-D-glyceroyl phosphate. ATP + 3-Phospho-D-glycerate <=> ADP + 3-Phospho-D-glyceroyl phosphate (R01512, EC 2.7.2.3). Catalysed by phosphoglycerate kinase: M1627_1696.
5) 3-Phospho-D-glyceroyl phosphate <=> D-Glyceraldehyde 3-phosphate. D-Glyceraldehyde 3-phosphate + Orthophosphate + NAD+ <=> 3-Phospho-D-glyceroyl phosphate + NADH + H+ (R01061, EC 1.2.1.59). Catalysed by glyceraldehyde-3-phosphate dehydrogenase (NAD(P)+) (phosphorylating): M1627_1697. Alternatively: D-Glyceraldehyde 3-phosphate + Orthophosphate + NADP+ <=> 3-Phospho-D-glyceroyl phosphate + NADPH + H+ (R01063, EC 1.2.1.59). Catalysed by glyceraldehyde-3-phosphate dehydrogenase (NAD(P)+) (phosphorylating): M1627_1697.
6) D-Glyceraldehyde 3-phosphate <=> Glycerone phosphate (R01015, EC 5.3.1.1). Catalysed by triosephosphate isomerase (TIM): M1627_2772.
7) Glycerone phosphate + D-Glyceraldehyde 3-phosphate <=> D-Fructose 1,6-bisphosphate. D-Fructose 1,6-bisphosphate <=> Glycerone phosphate + D-Glyceraldehyde 3-phosphate (R01068, EC 4.1.2.13). Catalysed by fructose 1,6-bisphosphate aldolase/phosphatase: M1627_1932; fructose-bisphosphate aldolase, class I: M1627_2218.
8) D-Fructose 1,6-bisphosphate <=> D-Fructose 6-phosphate. D-Fructose 1,6-bisphosphate + H2O <=> D-Fructose 6-phosphate + Orthophosphate (R00762, EC 3.1.3.11). Catalysed by fructose 1,6-bisphosphate aldolase/phosphatase: M1627_1932.

[Deoxyribonucleotide biosynthesis, ADP/GDP/CDP/UDP => dATP/dGTP/dCTP/dUTP (module M00053, complete in this genome)]
1) ADP <=> dADP. dADP + Thioredoxin disulfide + H2O <=> Thioredoxin + ADP (R02017, EC 1.17.4.1). Catalysed by ribonucleoside-diphosphate reductase alpha chain: M1627_1343; ribonucleoside-diphosphate reductase beta chain: M1627_0289.
2) dADP <=> dATP. ATP + dADP <=> ADP + dATP (R01137, EC 2.7.4.6). Catalysed by nucleoside-diphosphate kinase: M1627_1985.
3) New starting compound: GDP <=> dGDP. dGDP + Thioredoxin disulfide + H2O <=> GDP + Thioredoxin (R02019, EC 1.17.4.1). Catalysed by ribonucleoside-diphosphate reductase alpha chain: M1627_1343; ribonucleoside-diphosphate reductase beta chain: M1627_0289.
4) dGDP <=> dGTP. ATP + dGDP <=> ADP + dGTP (R01857, EC 2.7.4.6). Catalysed by nucleoside-diphosphate kinase: M1627_1985.
5) New starting compound: CDP <=> dCDP. dCDP + Thioredoxin disulfide + H2O <=> Thioredoxin + CDP (R02024, EC 1.17.4.1). Catalysed by ribonucleoside-diphosphate reductase alpha chain: M1627_1343; ribonucleoside-diphosphate reductase beta chain: M1627_0289.
6) dCDP <=> dCTP. ATP + dCDP <=> ADP + dCTP (R02326, EC 2.7.4.6). Catalysed by nucleoside-diphosphate kinase: M1627_1985.
7) New starting compound: UDP <=> dUDP. dUDP + Thioredoxin disulfide + H2O <=> Thioredoxin + UDP (R02018, EC 1.17.4.1). Catalysed by ribonucleoside-diphosphate reductase alpha chain: M1627_1343; ribonucleoside-diphosphate reductase beta chain: M1627_0289.
8) dUDP <=> dUTP. ATP + dUDP <=> ADP + dUTP (R02331, EC 2.7.4.6). Catalysed by nucleoside-diphosphate kinase: M1627_1985.

[Semi-phosphorylative Entner-Doudoroff pathway, gluconate/galactonate => glycerate-3P (module M00633, complete in this genome)]
1) D-Gluconic acid <=> 2-Dehydro-3-deoxy-D-gluconate. D-Gluconic acid <=> 2-Dehydro-3-deoxy-D-gluconate + H2O (R01538, EC 4.2.1.140). Catalysed by gluconate/galactonate dehydratase: M1627_2242, M1627_2703.
2) 2-Dehydro-3-deoxy-D-gluconate <=> 2-Dehydro-3-deoxy-6-phospho-D-gluconate. ATP + 2-Dehydro-3-deoxy-D-gluconate <=> ADP + 2-Dehydro-3-deoxy-6-phospho-D-gluconate (R01541, EC 2.7.1.178). Catalysed by 2-dehydro-3-deoxyglucono/galactono-kinase: M1627_2244.
3) 2-Dehydro-3-deoxy-6-phospho-D-gluconate <=> D-Glyceraldehyde 3-phosphate + Pyruvate (R05605, EC 4.1.2.55). Catalysed by 2-dehydro-3-deoxy-phosphogluconate/2-dehydro-3-deoxy-6-phosphogalactonate aldolase: M1627_2243.
4) New starting compound: D-Galactonate <=> 2-Dehydro-3-deoxy-D-galactonate. D-Galactonate <=> 2-Dehydro-3-deoxy-D-galactonate + H2O (R03033, EC 4.2.1.140). Catalysed by gluconate/galactonate dehydratase: M1627_2242, M1627_2703.
5) 2-Dehydro-3-deoxy-D-galactonate <=> 2-Dehydro-3-deoxy-6-phospho-D-galactonate. ATP + 2-Dehydro-3-deoxy-D-galactonate <=> ADP + 2-Dehydro-3-deoxy-6-phospho-D-galactonate (R03387, EC 2.7.1.178). Catalysed by 2-dehydro-3-deoxyglucono/galactono-kinase: M1627_2244.
6) 2-Dehydro-3-deoxy-6-phospho-D-galactonate <=> D-Glyceraldehyde 3-phosphate. 2-Dehydro-3-deoxy-6-phospho-D-galactonate <=> Pyruvate + D-Glyceraldehyde 3-phosphate (R01064, EC 4.1.2.55). Catalysed by 2-dehydro-3-deoxy-phosphogluconate/2-dehydro-3-deoxy-6-phosphogalactonate aldolase: M1627_2243.
7) D-Glyceraldehyde 3-phosphate <=> 3-Phospho-D-glycerate. D-Glyceraldehyde 3-phosphate + NADP+ + H2O <=> 3-Phospho-D-glycerate + NADPH + H+ (R01058, EC 1.2.1.90). Catalysed by glyceraldehyde-3-phosphate dehydrogenase [NAD(P)+]: M1627_2245. Alternatively: D-Glyceraldehyde 3-phosphate + NAD+ + H2O <=> 3-Phospho-D-glycerate + NADH + H+ (R10860, EC 1.2.1.90). Catalysed by glyceraldehyde-3-phosphate dehydrogenase [NAD(P)+]: M1627_2245.

[C5 isoprenoid biosynthesis, mevalonate pathway (module M00095, complete in this genome)]
1) Acetyl-CoA <=> Acetoacetyl-CoA. Reaction R00238 (M1627_0173, M1627_0287, M1627_0683, M1627_0684, M1627_0820, M1627_1702, M1627_2511, M1627_2672, M1627_2741), as in step 16 of module M00375.
2) Acetoacetyl-CoA + Acetyl-CoA <=> (S)-3-Hydroxy-3-methylglutaryl-CoA. (S)-3-Hydroxy-3-methylglutaryl-CoA + CoA <=> Acetyl-CoA + H2O + Acetoacetyl-CoA (R01978, EC 2.3.3.10). Catalysed by hydroxymethylglutaryl-CoA synthase: M1627_1703.
3) (S)-3-Hydroxy-3-methylglutaryl-CoA <=> (R)-Mevalonate. (R)-Mevalonate + CoA + 2 NADP+ <=> (S)-3-Hydroxy-3-methylglutaryl-CoA + 2 NADPH + 2 H+ (R02082, EC 1.1.1.34). Catalysed by hydroxymethylglutaryl-CoA reductase (NADPH): M1627_1700.
4) (R)-Mevalonate <=> (R)-5-Phosphomevalonate. ATP + (R)-Mevalonate <=> ADP + (R)-5-Phosphomevalonate (R02245, EC 2.7.1.36). Catalysed by mevalonate kinase: M1627_1840.
5) (R)-5-Phosphomevalonate <=> (R)-5-Diphosphomevalonate. ATP + (R)-5-Phosphomevalonate <=> ADP + (R)-5-Diphosphomevalonate (R03245, EC 2.7.4.2). Catalysed by phosphomevalonate kinase: M1627_2441.
6) (R)-5-Diphosphomevalonate <=> Isopentenyl diphosphate. ATP + (R)-5-Diphosphomevalonate <=> ADP + Orthophosphate + Isopentenyl diphosphate + CO2 (R01121, EC 4.1.1.33). Catalysed by diphosphomevalonate decarboxylase: M1627_2440.
7) Isopentenyl diphosphate <=> Dimethylallyl diphosphate (R01123, EC 5.3.3.2). Catalysed by isopentenyl-diphosphate Delta-isomerase: M1627_2137.

[Tryptophan biosynthesis, chorismate => tryptophan (module M00023, complete in this genome)]
1) Chorismate <=> Anthranilate. Chorismate + Ammonia <=> Anthranilate + Pyruvate + H2O (R00985, EC 4.1.3.27). Catalysed by anthranilate synthase component I: M1627_1378; anthranilate synthase component II: M1627_1377. Alternatively: Chorismate + L-Glutamine <=> Anthranilate + Pyruvate + L-Glutamate (R00986, EC 4.1.3.27). Catalysed by anthranilate synthase component I: M1627_1378; anthranilate synthase component II: M1627_1377.
2) Anthranilate <=> N-(5-Phospho-D-ribosyl)anthranilate. N-(5-Phospho-D-ribosyl)anthranilate + Diphosphate <=> Anthranilate + 5-Phospho-alpha-D-ribose 1-diphosphate (R01073, EC 2.4.2.18). Catalysed by anthranilate phosphoribosyltransferase: M1627_1380.
3) N-(5-Phospho-D-ribosyl)anthranilate <=> 1-(2-Carboxyphenylamino)-1-deoxy-D-ribulose 5-phosphate (R03509, EC 5.3.1.24). Catalysed by phosphoribosylanthranilate isomerase: M1627_1379.
4) 1-(2-Carboxyphenylamino)-1-deoxy-D-ribulose 5-phosphate <=> Indoleglycerol phosphate. 1-(2-Carboxyphenylamino)-1-deoxy-D-ribulose 5-phosphate <=> Indoleglycerol phosphate + CO2 + H2O (R03508, EC 4.1.1.48). Catalysed by indole-3-glycerol phosphate synthase: M1627_1376.
5) Indoleglycerol phosphate <=> L-Tryptophan. L-Serine + Indoleglycerol phosphate <=> L-Tryptophan + D-Glyceraldehyde 3-phosphate + H2O (R02722, EC 4.2.1.20). Catalysed by tryptophan synthase alpha chain: M1627_1381; tryptophan synthase beta chain: M1627_1151, M1627_1382.

[De novo pyrimidine biosynthesis, glutamine (+ PRPP) => UMP (module M00051, complete in this genome)]
1) L-Glutamine <=> Carbamoyl phosphate. 2 ATP + L-Glutamine + HCO3- + H2O <=> 2 ADP + Orthophosphate + L-Glutamate + Carbamoyl phosphate (R00575, EC 6.3.5.5). Catalysed by carbamoyl-phosphate synthase large subunit: M1627_1608; carbamoyl-phosphate synthase small subunit: M1627_1609.
2) Carbamoyl phosphate <=> N-Carbamoyl-L-aspartate. Carbamoyl phosphate + L-Aspartate <=> Orthophosphate + N-Carbamoyl-L-aspartate (R01397, EC 2.1.3.2). Catalysed by aspartate carbamoyltransferase catalytic subunit: M1627_1633; aspartate carbamoyltransferase regulatory subunit: M1627_1634.
3) N-Carbamoyl-L-aspartate <=> (S)-Dihydroorotate. (S)-Dihydroorotate + H2O <=> N-Carbamoyl-L-aspartate (R01993, EC 3.5.2.3). Catalysed by dihydroorotase: M1627_1636.
4) (S)-Dihydroorotate <=> Orotate. (S)-Dihydroorotate + Fumarate <=> Orotate + Succinate (R01867, EC 1.3.98.1). Catalysed by dihydroorotate dehydrogenase (fumarate): M1627_1637.
5) Orotate + 5-Phospho-alpha-D-ribose 1-diphosphate <=> Orotidine 5'-phosphate. Orotidine 5'-phosphate + Diphosphate <=> Orotate + 5-Phospho-alpha-D-ribose 1-diphosphate (R01870, EC 2.4.2.10). Catalysed by orotate phosphoribosyltransferase: M1627_1632.
6) Orotidine 5'-phosphate <=> UMP. Orotidine 5'-phosphate <=> UMP + CO2 (R00965, EC 4.1.1.23). Catalysed by orotidine-5'-phosphate decarboxylase: M1627_1631.

[Glyoxylate cycle (module M00012, complete in this genome)]
1) Acetyl-CoA + Oxaloacetate <=> Citrate. Reaction R00351 (M1627_2775), as in step 1 of module M00009.
2) Citrate <=> cis-Aconitate. Reaction R01325 (M1627_0897, M1627_1195), as in step 2 of module M00009.
3) cis-Aconitate <=> Isocitrate. Reaction R01900 (M1627_0897, M1627_1195), as in step 2 of module M00009.
4) Isocitrate <=> Glyoxylate. Isocitrate <=> Succinate + Glyoxylate (R00479, EC 4.1.3.1). Catalysed by isocitrate/methylisocitrate lyase: M1627_0663.
5) Acetyl-CoA + Glyoxylate <=> (S)-Malate. (S)-Malate + CoA <=> Acetyl-CoA + H2O + Glyoxylate (R00472, EC 2.3.3.9). Catalysed by malate synthase: M1627_0664.
6) (S)-Malate <=> Oxaloacetate. Reaction R00342 (M1627_2779), as in step 10 of module M00009.

[Threonine biosynthesis, aspartate => homoserine => threonine (module M00018, complete in this genome)]
1) L-Aspartate <=> 4-Phospho-L-aspartate. ATP + L-Aspartate <=> ADP + 4-Phospho-L-aspartate (R00480, EC 2.7.2.4). Catalysed by aspartate kinase: M1627_1391.
2) 4-Phospho-L-aspartate <=> L-Aspartate 4-semialdehyde. L-Aspartate 4-semialdehyde + Orthophosphate + NADP+ <=> 4-Phospho-L-aspartate + NADPH + H+ (R02291, EC 1.2.1.11). Catalysed by aspartate-semialdehyde dehydrogenase: M1627_1392.
3) L-Aspartate 4-semialdehyde <=> L-Homoserine. L-Homoserine + NAD+ <=> L-Aspartate 4-semialdehyde + NADH + H+ (R01773, EC 1.1.1.3). Catalysed by homoserine dehydrogenase: M1627_1594. Alternatively: L-Homoserine + NADP+ <=> L-Aspartate 4-semialdehyde + NADPH + H+ (R01775, EC 1.1.1.3). Catalysed by homoserine dehydrogenase: M1627_1594.
4) L-Homoserine <=> O-Phospho-L-homoserine. ATP + L-Homoserine <=> ADP + O-Phospho-L-homoserine (R01771, EC 2.7.1.39). Catalysed by homoserine kinase: M1627_0164.
5) O-Phospho-L-homoserine <=> L-Threonine. O-Phospho-L-homoserine + H2O <=> L-Threonine + Orthophosphate (R01466, EC 4.2.3.1). Catalysed by threonine synthase: M1627_1390, M1627_1729.

[Lycopene biosynthesis, geranylgeranyl-PP => lycopene (module M00097, complete in this genome)]
1) Geranylgeranyl diphosphate <=> Prephytoene diphosphate. 2 Geranylgeranyl diphosphate <=> Diphosphate + Prephytoene diphosphate (R02065, EC 2.5.1.32). Catalysed by 15-cis-phytoene synthase: M1627_0422.
2) Prephytoene diphosphate <=> 15-cis-Phytoene. Prephytoene diphosphate <=> Diphosphate + 15-cis-Phytoene (R04218, EC 2.5.1.32). Catalysed by 15-cis-phytoene synthase: M1627_0422.
3) 15-cis-Phytoene <=> 15,9'-dicis-Phytofluene. Reaction R09653. No gene is listed for this step.
4) 15,9'-dicis-Phytofluene <=> 9,15,9'-tricis-zeta-Carotene. Reaction R09654. No gene is listed for this step.
5) 9,15,9'-tricis-zeta-Carotene <=> 9,9'-dicis-zeta-Carotene. Reaction R09655. No gene is listed for this step.
6) 9,9'-dicis-zeta-Carotene <=> 7,9,9'-tricis-Neurosporene. Reaction R09656. No gene is listed for this step.
7) 7,9,9'-tricis-Neurosporene <=> 7,9,7',9'-tetracis-Lycopene. Reaction R09658. No gene is listed for this step.
8) 7,9,7',9'-tetracis-Lycopene <=> Lycopene. Reaction R07512. No gene is listed for this step.
9) From the product of step 2: 15-cis-Phytoene <=> all-trans-Phytofluene. 15-cis-Phytoene + Acceptor <=> all-trans-Phytofluene + Reduced acceptor (R09692, EC 1.3.99.28, 1.3.99.29, 1.3.99.31). Catalysed by phytoene desaturase: M1627_0424.
10) all-trans-Phytofluene <=> all-trans-zeta-Carotene. all-trans-Phytofluene + Acceptor <=> all-trans-zeta-Carotene + Reduced acceptor (R04787, EC 1.3.99.28, 1.3.99.29, 1.3.99.31). Catalysed by phytoene desaturase: M1627_0424.
11) all-trans-zeta-Carotene <=> all-trans-Neurosporene. all-trans-zeta-Carotene + Reduced acceptor + Oxygen <=> all-trans-Neurosporene + 2 H2O + Acceptor (R04798, EC 1.3.99.26, 1.3.99.28, 1.3.99.31). Catalysed by phytoene desaturase: M1627_0424.
12) all-trans-Neurosporene <=> Lycopene. all-trans-Neurosporene + Reduced acceptor + Oxygen <=> Lycopene + Acceptor + 2 H2O (R04800, EC 1.3.99.26, 1.3.99.31). Catalysed by phytoene desaturase: M1627_0424.

[Lysine biosynthesis, mediated by LysW, 2-aminoadipate => lysine (module M00031, complete in this genome)]
1) L-2-Aminoadipate <=> LysW-gamma-L-alpha-aminoadipate. L-2-Aminoadipate + alpha-Aminoadipate carrier protein LysW + ATP <=> LysW-gamma-L-alpha-aminoadipate + ADP + Orthophosphate (R09775, EC 6.3.2.43). Catalysed by [lysine-biosynthesis-protein LysW]---L-2-aminoadipate ligase: M1627_2058.
2) LysW-gamma-L-alpha-aminoadipate <=> LysW-gamma-L-alpha-aminoadipyl 6-phosphate. LysW-gamma-L-alpha-aminoadipate + ATP <=> LysW-gamma-L-alpha-aminoadipyl 6-phosphate + ADP (R09776, EC 2.7.2.17). Catalysed by [amino group carrier protein]-L-2-aminoadipate/L-glutamate 6-kinase: M1627_2061.
3) LysW-gamma-L-alpha-aminoadipyl 6-phosphate <=> LysW-gamma-L-alpha-aminoadipate 6-semialdehyde. LysW-gamma-L-alpha-aminoadipyl 6-phosphate + NADPH + H+ <=> LysW-gamma-L-alpha-aminoadipate 6-semialdehyde + NADP+ + Orthophosphate (R09777, EC 1.2.1.103). Catalysed by [amino group carrier protein]-6-phospho-L-2-aminoadipate/5-phospho-L-glutamate reductase: M1627_2062.
4) LysW-gamma-L-alpha-aminoadipate 6-semialdehyde <=> LysW-gamma-L-lysine. LysW-gamma-L-alpha-aminoadipate 6-semialdehyde + L-Glutamate <=> LysW-gamma-L-lysine + 2-Oxoglutarate (R09778, EC 2.6.1.118). Catalysed by [amino-group carrier protein]-gamma-(L-lysyl/L-ornithyl)-L-glutamate aminotransferase: M1627_2057.
5) LysW-gamma-L-lysine <=> L-Lysine. LysW-gamma-L-lysine + H2O <=> L-Lysine + alpha-Aminoadipate carrier protein LysW (R09779, EC 3.5.1.130). Catalysed by [amino group carrier protein]-lysine/ornithine hydrolase: M1627_2056.

[Pyrimidine ribonucleotide biosynthesis, UMP => UDP/UTP,CDP/CTP (module M00052, complete in this genome)]
1) UMP <=> UDP. ATP + UMP <=> ADP + UDP (R00158, EC 2.7.4.22). Catalysed by uridylate kinase: M1627_1297.
2) UDP <=> UTP. ATP + UDP <=> ADP + UTP (R00156, EC 2.7.4.6). Catalysed by nucleoside-diphosphate kinase: M1627_1985.
3) UTP <=> CTP. ATP + UTP + Ammonia <=> ADP + Orthophosphate + CTP (R00571, EC 6.3.4.2). Catalysed by CTP synthase: M1627_2010. Alternatively: ATP + UTP + L-Glutamine + H2O <=> ADP + Orthophosphate + CTP + L-Glutamate (R00573, EC 6.3.4.2). Catalysed by CTP synthase: M1627_2010.
4) CTP <=> CDP. ATP + CDP <=> ADP + CTP (R00570, EC 2.7.4.6). Catalysed by nucleoside-diphosphate kinase: M1627_1985.

[Non-phosphorylative Entner-Doudoroff pathway, gluconate/galactonate => glycerate (module M00309, complete in this genome)]
1) D-Gluconic acid <=> 2-Dehydro-3-deoxy-D-gluconate. Reaction R01538 (M1627_2242, M1627_2703), as in step 1 of module M00633.
2) 2-Dehydro-3-deoxy-D-gluconate <=> D-Glyceraldehyde + Pyruvate (R08570, EC 4.1.2.55). Catalysed by 2-dehydro-3-deoxy-phosphogluconate/2-dehydro-3-deoxy-6-phosphogalactonate aldolase: M1627_2243.
3) New starting compound: D-Galactonate <=> 2-Dehydro-3-deoxy-D-galactonate. Reaction R03033 (M1627_2242, M1627_2703), as in step 4 of module M00633.
4) 2-Dehydro-3-deoxy-D-galactonate <=> D-Glyceraldehyde + Pyruvate. 2-Dehydro-3-deoxy-D-galactonate <=> Pyruvate + D-Glyceraldehyde (R10616, EC 4.1.2.55). Catalysed by 2-dehydro-3-deoxy-phosphogluconate/2-dehydro-3-deoxy-6-phosphogalactonate aldolase: M1627_2243.
5) D-Glyceraldehyde <=> D-Glycerate. D-Glyceraldehyde + H2O + Acceptor <=> D-Glycerate + Reduced acceptor (R10324, EC 1.2.99.8). Catalysed by glyceraldehyde dehydrogenase large subunit: M1627_2727; glyceraldehyde dehydrogenase medium subunit: M1627_2729; glyceraldehyde dehydrogenase small subunit: M1627_2728.

[Ornithine biosynthesis, mediated by LysW, glutamate => ornithine (module M00763, complete in this genome)]
1) L-Glutamate <=> LysW-L-glutamate. L-Glutamate + alpha-Aminoadipate carrier protein LysW + ATP <=> LysW-L-glutamate + ADP + Orthophosphate (R10929, EC 6.3.2.60). Catalysed by glutamate---[amino group carrier protein] ligase: M1627_1607.
2) LysW-L-glutamate <=> LysW-L-glutamyl 5-phosphate. LysW-L-glutamate + ATP <=> LysW-L-glutamyl 5-phosphate + ADP (R10930, EC 2.7.2.19). Catalysed by [amino group carrier protein]-L-2-aminoadipate/L-glutamate 6-kinase: M1627_2061.
3) LysW-L-glutamyl 5-phosphate <=> LysW-L-glutamate 5-semialdehyde. LysW-L-glutamyl 5-phosphate + NADPH + H+ <=> LysW-L-glutamate 5-semialdehyde + NADP+ + Orthophosphate (R10931, EC 1.2.1.106). Catalysed by [amino group carrier protein]-6-phospho-L-2-aminoadipate/5-phospho-L-glutamate reductase: M1627_2062.
4) LysW-L-glutamate 5-semialdehyde <=> LysW-L-ornithine. LysW-L-glutamate 5-semialdehyde + L-Glutamate <=> LysW-L-ornithine + 2-Oxoglutarate (R10932, EC 2.6.1.-). Catalysed by [amino-group carrier protein]-gamma-(L-lysyl/L-ornithyl)-L-glutamate aminotransferase: M1627_2057.
5) LysW-L-ornithine <=> L-Ornithine. LysW-L-ornithine + H2O <=> L-Ornithine + alpha-Aminoadipate carrier protein LysW (R10933, EC 3.5.1.132). Catalysed by [amino group carrier protein]-lysine/ornithine hydrolase: M1627_2056.

[Molybdenum cofactor biosynthesis, GTP => molybdenum cofactor (module M00880, complete in this genome)]
1) GTP <=> (8S)-3',8-Cyclo-7,8-dihydroguanosine 5'-triphosphate. GTP + S-Adenosyl-L-methionine + Reduced acceptor <=> (8S)-3',8-Cyclo-7,8-dihydroguanosine 5'-triphosphate + 5'-Deoxyadenosine + L-Methionine + Acceptor (R09394, EC 4.1.99.22). Catalysed by GTP 3',8-cyclase: M1627_1859.
2) (8S)-3',8-Cyclo-7,8-dihydroguanosine 5'-triphosphate <=> Precursor Z. (8S)-3',8-Cyclo-7,8-dihydroguanosine 5'-triphosphate + H2O <=> Precursor Z + Diphosphate (R11372, EC 4.6.1.17). Catalysed by cyclic pyranopterin monophosphate synthase: M1627_1422.
3) Precursor Z <=> Molybdopterin. Precursor Z + 2 Thiocarboxy-[sulfur-carrier protein] <=> Molybdopterin + 2 Sulfur-carrier protein (R09395, EC 2.8.1.12). Catalysed by MoaE-MoaD fusion protein: M1627_0186.
4) Molybdopterin <=> Adenylated molybdopterin. ATP + Molybdopterin <=> Diphosphate + Adenylated molybdopterin (R09726, EC 2.7.7.75). Catalysed by molybdopterin adenylyltransferase: M1627_2176.
5) Adenylated molybdopterin <=> Molybdoenzyme molybdenum cofactor. Adenylated molybdopterin + Molybdate <=> Molybdoenzyme molybdenum cofactor + AMP + H2O (R09735, EC 2.10.1.1). Catalysed by molybdopterin molybdotransferase: M1627_1577.

[Thiamine biosynthesis, archaea, AIR (+ NAD+) => TMP/TPP (module M00896, complete in this genome)]
1) Glycine + NAD+ <=> ADP-5-ethyl-4-methylthiazole-2-carboxylate. NAD+ + Glycine + Hydrogen sulfide <=> Nicotinamide + ADP-5-ethyl-4-methylthiazole-2-carboxylate + 3 H2O (R12026, EC 2.4.2.59). Catalysed by sulfide-dependent adenosine diphosphate thiazole synthase: M1627_1786.
2) ADP-5-ethyl-4-methylthiazole-2-carboxylate <=> 2-(2-Carboxy-4-methylthiazol-5-yl)ethyl phosphate. Reaction R10711. No gene is listed for this step.
3) New starting compound: Aminoimidazole ribotide <=> 4-Amino-2-methyl-5-(phosphooxymethyl)pyrimidine. Aminoimidazole ribotide + S-Adenosyl-L-methionine <=> 4-Amino-2-methyl-5-(phosphooxymethyl)pyrimidine + 5'-Deoxyadenosine + L-Methionine + Formate + CO (R03472, EC 4.1.99.17). Catalysed by phosphomethylpyrimidine synthase: M1627_1010.
4) 4-Amino-2-methyl-5-(phosphooxymethyl)pyrimidine <=> 4-Amino-5-hydroxymethyl-2-methylpyrimidine diphosphate. ATP + 4-Amino-2-methyl-5-(phosphooxymethyl)pyrimidine <=> ADP + 4-Amino-5-hydroxymethyl-2-methylpyrimidine diphosphate (R04509, EC 2.7.4.7). Catalysed by hydroxymethylpyrimidine kinase / phosphomethylpyrimidine kinase / thiamine-phosphate diphosphorylase: M1627_0185.
5) 4-Amino-5-hydroxymethyl-2-methylpyrimidine diphosphate + 2-(2-Carboxy-4-methylthiazol-5-yl)ethyl phosphate <=> Thiamin monophosphate. 4-Amino-5-hydroxymethyl-2-methylpyrimidine diphosphate + 2-(2-Carboxy-4-methylthiazol-5-yl)ethyl phosphate <=> Thiamin monophosphate + Diphosphate + CO2 (R10712, EC 2.5.1.3). Catalysed by hydroxymethylpyrimidine kinase / phosphomethylpyrimidine kinase / thiamine-phosphate diphosphorylase: M1627_0185; thiamine-phosphate diphosphorylase: M1627_2155.
6) Thiamin monophosphate <=> Thiamin diphosphate. ATP + Thiamin monophosphate <=> ADP + Thiamin diphosphate (R00617, EC 2.7.4.16). Catalysed by thiamine-monophosphate kinase: M1627_1977.

[Adenine ribonucleotide biosynthesis, IMP => ADP,ATP (module M00049, complete in this genome)]
1) IMP <=> N6-(1,2-Dicarboxyethyl)-AMP. GTP + IMP + L-Aspartate <=> GDP + Orthophosphate + N6-(1,2-Dicarboxyethyl)-AMP (R01135, EC 6.3.4.4). Catalysed by adenylosuccinate synthase: M1627_1973.
2) N6-(1,2-Dicarboxyethyl)-AMP <=> AMP. N6-(1,2-Dicarboxyethyl)-AMP <=> Fumarate + AMP (R01083, EC 4.3.2.2). Catalysed by adenylosuccinate lyase: M1627_1976.
3) AMP <=> ADP. ATP + AMP <=> 2 ADP (R00127, EC 2.7.4.3). Catalysed by adenylate kinase: M1627_1494; adenylate kinase: M1627_1760.
4) ADP <=> ATP. ATP + NDP <=> ADP + Nucleoside triphosphate (R00331, EC 2.7.4.6). Catalysed by nucleoside-diphosphate kinase: M1627_1985.

[Glycine cleavage system (module M00621, complete in this genome)]
1) Glycine + Lipoylprotein <=> [Protein]-S8-aminomethyldihydrolipoyllysine + CO2 (R03425, EC 1.4.4.2). Catalysed by glycine cleavage system P protein (glycine dehydrogenase) subunit 1: M1627_1353; glycine cleavage system P protein (glycine dehydrogenase) subunit 2: M1627_1354.
2) [Protein]-S8-aminomethyldihydrolipoyllysine + Tetrahydrofolate <=> Dihydrolipoylprotein + 5,10-Methylenetetrahydrofolate + Ammonia (R04125, EC 2.1.2.10). Catalysed by glycine cleavage system T protein (aminomethyltransferase): M1627_1352.
3) Dihydrolipoylprotein <=> Lipoylprotein. Dihydrolipoylprotein + NAD+ <=> Lipoylprotein + NADH + H+ (R03815, EC 1.8.1.4). Catalysed by dihydrolipoyl dehydrogenase: M1627_0854, M1627_1169, M1627_2798.
4) From the substrate of step 2: Glycine + Tetrahydrofolate <=> Ammonia + 5,10-Methylenetetrahydrofolate. Glycine + Tetrahydrofolate + NAD+ <=> 5,10-Methylenetetrahydrofolate + Ammonia + CO2 + NADH + H+ (R01221, EC 1.4.1.27). Catalysed by glycine cleavage system P protein (glycine dehydrogenase) subunit 1: M1627_1353; glycine cleavage system P protein (glycine dehydrogenase) subunit 2: M1627_1354; dihydrolipoyl dehydrogenase: M1627_0854, M1627_1169, M1627_2798; glycine cleavage system T protein (aminomethyltransferase): M1627_1352; glycine cleavage system H protein: M1627_1186, M1627_1222, M1627_1351.

[Leucine biosynthesis, 2-oxoisovalerate => 2-oxoisocaproate (module M00432, complete in this genome)]
1) 3-Methyl-2-oxobutanoic acid + Acetyl-CoA <=> alpha-Isopropylmalate. alpha-Isopropylmalate + CoA <=> Acetyl-CoA + 3-Methyl-2-oxobutanoic acid + H2O (R01213, EC 2.3.3.13). Catalysed by 2-isopropylmalate synthase: M1627_0200, M1627_1295, M1627_2077.
2) alpha-Isopropylmalate => (2R,3S)-3-Isopropylmalate. alpha-Isopropylmalate <=> 2-Isopropylmaleate + H2O (R03968, EC 4.2.1.33). Catalysed by 3-isopropylmalate/(R)-2-methylmalate dehydratase large subunit: M1627_0259; 3-isopropylmalate/(R)-2-methylmalate dehydratase small subunit: M1627_0258. Then: (2R,3S)-3-Isopropylmalate <=> 2-Isopropylmaleate + H2O (R04001, EC 4.2.1.33). Catalysed by 3-isopropylmalate/(R)-2-methylmalate dehydratase large subunit: M1627_0259; 3-isopropylmalate/(R)-2-methylmalate dehydratase small subunit: M1627_0258.
